Fructose and mannose metabolism in Bilophila wadsworthia 3_1_6
Subsystem of 563192.3 (emmamglass/ProbioticsAndWomensHealth), a genome-scale metabolic model of Bilophila wadsworthia 3_1_6. It holds 12 reactions and 18 genes.
The model file names no subsystems; reactions are grouped by the subsystem or pathway that their identifiers have in BiGG, VMH, KEGG or MetaCyc, so a group may be only a fragment of its pathway.
Identifiers like lzh:D1B17_12095 are KEGG genes, often of other species, which seem to stand in for this genome's matching genes.

1. Protein-N(pai)-phosphohistidine:sugar N(pai)-phosphotransferase (rxn15351_c), EC 2.7.1.69
   beta-D-Mannose + Protein N-pros-phosphohistidine ⇌ D-mannose-6-phosphate + Protein histidine  (cytosol)
   Genes: lzh:D1B17_12095

2. D-Mannose 6-phosphate 1,6-phosphomutase (rxn32754_c), EC 5.4.2.8
   D-Mannose1-phosphate ⇌ D-mannose-6-phosphate  (cytosol)
   Genes: lip:LI0674

3. D-mannose-6-phosphate aldose-ketose-isomerase (rxn32684_c), EC 5.3.1.8
   D-mannose-6-phosphate ⇌ 6-O-phosphonato-beta-D-fructofuranose  (cytosol)
   Genes: dds:Ddes_0413 or def:CNY67_13005

4. Mannose-1-Phosphate Guanylyltransferase (rxn33633_c), EC 2.7.7.13
   D-Mannose1-phosphate + GTP → GDP-mannose + PPi  (cytosol)
   Genes: ful:C4N20_04100 or cohn:KCTCHS21_11690 or dds:Ddes_0413 or def:CNY67_13005

5. D-Allose-6-Phosphate Aldose-Ketose-Isomerase (rxn08113_c), EC 5.3.1.-
   D-Allose 6-phosphate ⇌ Allulose 6-phosphate  (cytosol)
   Genes: dvm:DvMF_0481 or pcay:FRD00_24375

6. D-Fructose-2,6-Bisphosphate 2-Phosphohydrolase (rxn15361_c), EC 3.1.3.46, 3.1.3.46-
   D-Fructose 2,6-bisphosphate + H2O → 6-O-phosphonato-beta-D-fructofuranose + Phosphate  (cytosol)
   Genes: mrm:A7982_08451

7. D-Mannitol:NAD+ 2-oxidoreductase (rxn00629_c), EC 1.1.1.11, 1.1.1.124, 1.1.1.138
   D-Mannitol + NAD ⇌ D-Fructose + NADH + H+  (cytosol)
   Genes: bid:Bind_3797

8. beta-D-Fructan fructohydrolase (rxn15088_c), EC 3.2.1.80
   Levan + H2O ⇌ D-Fructose  (cytosol)
   Genes: marf:CJ739_2575

9. D-Glucitol:NAD+ 2-oxidoreductase (rxn00634_c), EC 1.1.1.124, 1.1.1.138, 1.1.1.14
   Sorbitol + NAD ⇌ NADH + H+ + D-Fructose  (cytosol)
   Genes: tfr:BR63_08450

10. D-Fructose 1-phosphate D-glyceraldehyde-3-phosphate-lyase (rxn38459_c), EC 4.1.2.13
   D-fructose-1-phosphate ⇌ D-Glyceraldehyde + Glycerone-phosphate  (cytosol)
   Genes: lip:LI0763 or dvu:DVU0460 or dde:Dde_2341

11. L-Fuculose-1-Phosphate Lactaldehyde-Lyase (rxn31851_c), EC 4.1.2.17
   L-Fuculose1-phosphate ⇌ L-Lactaldehyde + Glycerone-phosphate  (cytosol)
   Genes: sco:SCO1844

12. L-fucose:NAD+ 1-oxidoreductase (rxn14044_c), EC 1.1.1.122
   L-Fucose + NAD ⇌ L-Fucono-1,5-lactone + NADH + H+  (cytosol)
   Genes: vpd:VAPA_2c06620 or bri:FDF13_08190

Genes: lzh:D1B17_12095, ful:C4N20_04100, cohn:KCTCHS21_11690, dds:Ddes_0413, def:CNY67_13005, dvm:DvMF_0481, pcay:FRD00_24375, mrm:A7982_08451, lip:LI0674, bid:Bind_3797, lip:LI0763, dvu:DVU0460, dde:Dde_2341, marf:CJ739_2575, vpd:VAPA_2c06620, bri:FDF13_08190, tfr:BR63_08450, sco:SCO1844